Purine and Pyrimidine Biosynthesis in an organism or community that the file does not name
Subsystem of Skeletal Muscle ['T3(81385)'] (ACabbia/tissueModels-distance), a genome-scale metabolic model of an organism or community that the file does not name. It holds 9 reactions and 10 genes.
The model file names no subsystems; reactions are grouped by the subsystem or pathway that their identifiers have in BiGG, VMH, KEGG or MetaCyc, so a group may be only a fragment of its pathway.

reaction | equation | compartment | EC | gene rule | PMID
AICART: phosphoribosylaminoimidazolecarboxamide formyltransferase | 10-formyltetrahydrofolate(2-) + 5-amino-1-(5-phospho-D-ribosyl)imidazole-4-carboxamide(2-) <-> 5-formamido-1-(5-phospho-D-ribosyl)imidazole-4-carboxamide(2-) + (6S)-5,6,7,8-tetrahydrofolate(2-) | cytoplasm | 2.1.2.3 | HGNC:794 | -
IMPC: IMP cyclohydrolase | H2O + IMP(2-) <-> 5-formamido-1-(5-phospho-D-ribosyl)imidazole-4-carboxamide(2-) | cytoplasm | 2.1.2.3, 3.5.4.10 | HGNC:794 | -
GARFT: phosphoribosylglycinamide formyltransferase | 10-formyltetrahydrofolate(2-) + N(1)-(5-phospho-D-ribosyl)glycinamide(1-) <-> N(2)-formyl-N(1)-(5-phospho-D-ribosyl)glycinamide(2-) + H+ + (6S)-5,6,7,8-tetrahydrofolate(2-) | cytoplasm | 2.1.2.2 | HGNC:4163 | -
PRFGS: phosphoribosylformylglycinamidine synthase | ATP(4-) + N(2)-formyl-N(1)-(5-phospho-D-ribosyl)glycinamide(2-) + L-glutamine + H2O -> ADP(3-) + 2-formamido-N(1)-(5-O-phosphonato-D-ribosyl)acetamidine + L-glutamate(1-) + H+ + phosphate | cytoplasm | 6.3.5.3 | HGNC:8863 | -
PRAGSr: phosphoribosylglycinamide synthase | ATP(4-) + glycine + 5-phospho-beta-D-ribosylaminium(1-) <-> ADP(3-) + N(1)-(5-phospho-D-ribosyl)glycinamide(1-) + H+ + phosphate | cytoplasm | 6.3.4.13 | HGNC:4163 | -
GLUPRT: glutamine phosphoribosyldiphosphate amidotransferase | L-glutamine + H2O + 5-O-phosphonato-alpha-D-ribofuranosyl diphosphate(5-) -> L-glutamate(1-) + diphosphate(3-) + 5-phospho-beta-D-ribosylaminium(1-) | cytoplasm | 2.4.2.14 | HGNC:9238 | -
GMPR: GMP reductase | GMP(2-) + 2 H+ + NADPH(4-) -> IMP(2-) + NADP(3-) + ammonium | cytoplasm | 1.7.1.7 | HGNC:4376 or HGNC:4377 or HGNC:4377 or HGNC:4377 | -
ADSS: adenylosuccinate synthase | L-aspartate(1-) + GTP(4-) + IMP(2-) -> N(6)-(1,2-dicarboxylatoethyl)-AMP(4-) + GDP(3-) + 2 H+ + phosphate | cytoplasm | 6.3.4.4 | HGNC:20093 or HGNC:292 | -
IMPD: IMP dehydrogenase | H2O + IMP(2-) + NAD(1-) -> H+ + NADH(2-) + 5'-xanthylate(2-) | cytoplasm | 1.1.1.205 | HGNC:6052 or HGNC:6053 | -

Genes: HGNC:20093, HGNC:292, HGNC:794, HGNC:4163, HGNC:9238, HGNC:4376, HGNC:4377, HGNC:6052, HGNC:6053, HGNC:8863